AGORA2 Bifidobacterium animalis lactis DSM 10140: Purine synthesis
Organism: Bifidobacterium animalis lactis DSM 10140
12 reactions and 10 genes.

1. adenylsuccinate lyase (ADSL1r), EC 4.3.2.2
   N6-(1,2-Dicarboxyethyl)-AMP <=> AMP + Fumarate  (cytosol)
   Genes: 555970.12.peg.664
   Rhea 16856; KEGG R01083; MetaNetX MNXR95493

2. adenylosuccinate lyase (ADSL2r), EC 4.3.2.2
   (S)-2-[5-Amino-1-(5-phospho-D-ribosyl)imidazole-4-carboxamido]succinate <=> 5-Amino-1-(5-Phospho-D-ribosyl)imidazole-4-carboxamide + Fumarate  (cytosol)
   Genes: 555970.12.peg.664
   MetaNetX MNXR95494

3. Phosphoribosylaminoimidazolecarboxamide Formyltransferase (AICART), EC 2.1.2.3
   10-Formyltetrahydrofolate + 5-Amino-1-(5-Phospho-D-ribosyl)imidazole-4-carboxamide <=> 5-Formamido-1-(5-phospho-D-ribosyl)imidazole-4-carboxamide + 5,6,7,8-Tetrahydrofolate  (cytosol)
   Genes: 555970.3.816_12.peg
   Rhea 22195; KEGG R04560; MetaNetX MNXR95639

4. IMP Cyclohydrolase (IMPC), EC 2.1.2.3, 3.5.4.10
   H2O + IMP <=> 5-Formamido-1-(5-phospho-D-ribosyl)imidazole-4-carboxamide  (cytosol)
   Genes: 555970.3.816_12.peg
   Rhea 18448; KEGG R01127; MetaNetX MNXR100783

5. Glutamine Phosphoribosyldiphosphate Amidotransferase (GLUPRT), EC 2.4.2.14
   L-glutamine + H2O + 5-Phospho-alpha-D-ribose 1-diphosphate => L-glutamate + Diphosphate + 5-Phospho-beta-D-ribosylamine  (cytosol)
   Genes: 555970.3.604.peg
   Rhea 14908; KEGG R01072; MetaNetX MNXR100287

6. phosphoribosylglycinamide synthetase (PRAGS), EC 6.3.4.13
   ATP + Glycine + 5-Phospho-beta-D-ribosylamine => ADP + N1-(5-Phospho-D-ribosyl)glycinamide + H+ + phosphate  (cytosol)
   Genes: 555970.3.602.peg
   MetaNetX MNXR69784

7. phosphoribosylglycinamide formyltransferase, irreversible (GARFTi), EC 2.1.2.2
   10-Formyltetrahydrofolate + N1-(5-Phospho-D-ribosyl)glycinamide => N2-Formyl-N1-(5-phospho-D-ribosyl)glycinamide + H+ + 5,6,7,8-Tetrahydrofolate  (cytosol)
   Genes: 555970.3.620_4.peg
   MetaNetX MNXR2551

8. Phosphoribosylformylglycinamidine Synthase (PRFGS), EC 6.3.5.3
   ATP + N2-Formyl-N1-(5-phospho-D-ribosyl)glycinamide + L-glutamine + H2O => ADP + 2-(Formamido)-N1-(5-phospho-D-ribosyl)acetamidine + L-glutamate + H+ + phosphate  (cytosol)
   Genes: 555970.3.618_5_6.peg or 555970.3.618_5_6.peg
   MetaNetX MNXR103165

9. phosphoribosylaminoimidazole synthase (PRAIS), EC 6.3.3.1
   ATP + 2-(Formamido)-N1-(5-phospho-D-ribosyl)acetamidine => ADP + 5-amino-1-(5-phospho-D-ribosyl)imidazole + 2 H+ + phosphate  (cytosol)
   Genes: 555970.3.603_8.peg
   MetaNetX MNXR103157

10. Phosphoribosylaminoimidazole carboxylase (AIRC4), EC 4.1.1.21
   5-amino-1-(5-phospho-D-ribosyl)imidazole + ATP + Bicarbonate => 5-amino-1-(5-phospho-D-ribosyl)imidazole-4-carboxylate + ADP + H+ + phosphate  (cytosol)
   Genes: 555970.3.598_15.peg
   MetaNetX MNXR79878

11. phosphoribosylaminoimidazolesuccinocarboxamide synthase (PRASCSi), EC 6.3.2.6
   5-amino-1-(5-phospho-D-ribosyl)imidazole-4-carboxylate + L-aspartate + ATP => (S)-2-[5-Amino-1-(5-phospho-D-ribosyl)imidazole-4-carboxamido]succinate + ADP + H+ + phosphate  (cytosol)
   Genes: 555970.3.619_10.peg
   MetaNetX MNXR103158

12. GAR transformylase-T (GART), EC 2.1.2.-
   ATP + Formate + N1-(5-Phospho-D-ribosyl)glycinamide => ADP + N2-Formyl-N1-(5-phospho-D-ribosyl)glycinamide + H+ + phosphate  (cytosol)
   Genes: 555970.12.peg.632
   MetaNetX MNXR2552

Genes: 555970.12.peg.664, 555970.3.816_12.peg, 555970.3.598_15.peg, 555970.3.620_4.peg, 555970.12.peg.632, 555970.3.604.peg, 555970.3.602.peg, 555970.3.603_8.peg, 555970.3.619_10.peg, 555970.3.618_5_6.peg